One subsystem of The Consensus Genome-Scale Metabolic Model of Yeast (hongzhonglu/digital_cell_course), a genome-scale metabolic model of Saccharomyces cerevisiae S288C: 6 reactions.

1. H2O transport, cytoplasm-Golgi membrane
   H2O [cytoplasm] <=> H2O [Golgi membrane]
   MetaNetX MNXR98641

2. phosphate transport, cytoplasm-Golgi membrane
   phosphate [cytoplasm] <=> phosphate [Golgi membrane]
   MetaNetX MNXR102871

3. H+ transport, cytoplasm-Golgi membrane
   H+ [cytoplasm] <=> H+ [Golgi membrane]
   MetaNetX MNXR100765

4. carbon dioxide transport, cytoplasm-Golgi membrane
   CO2 [cytoplasm] <=> CO2 [Golgi membrane]
   MetaNetX MNXR96810

5. ATP transport, cytoplasm-Golgi membrane
   ATP [cytoplasm] <=> ATP [Golgi membrane]
   MetaNetX MNXR96140

6. ADP transport, cytoplasm-Golgi membrane
   ADP [cytoplasm] <=> ADP [Golgi membrane]
   MetaNetX MNXR95484

Subsystem: Transport [c, gm]